A_ory_gurobi (Anna-cell/mimeco): Transport, Inner Membrane (part 1 of 2)
Organism: an organism or community that the file does not name
176 reactions and 74 genes.
The model file names no subsystems; reactions are grouped by the subsystem or pathway that their identifiers have in BiGG, VMH, KEGG or MetaCyc, so a group may be only a fragment of its pathway.

reaction | equation | compartment | EC | gene rule | PMID
12DGR120tipp: 1,2 diacylglycerol transport via flipping (periplasm to cytoplasm, n-C12:0) | 1,2-Diacyl-sn-glycerol (didodecanoyl, n-C12:0) [periplasm] → 1,2-Diacyl-sn-glycerol (didodecanoyl, n-C12:0) [cytosol] | several | - | - | -
12DGR140tipp: 1,2 diacylglycerol transport via flipping (periplasm to cytoplasm, n-C14:0) | 1,2-Diacyl-sn-glycerol (ditetradecanoyl, n-C14:0) [periplasm] → 1,2-Diacyl-sn-glycerol (ditetradecanoyl, n-C14:0) [cytosol] | several | - | - | -
12DGR141tipp: 1,2 diacylglycerol transport via flipping (periplasm to cytoplasm, n-C14:1) | 1,2-Diacyl-sn-glycerol (ditetradec-7-enoyl, n-C14:1) [periplasm] → 1,2-Diacyl-sn-glycerol (ditetradec-7-enoyl, n-C14:1) [cytosol] | several | - | - | -
12DGR160tipp: 1,2 diacylglycerol transport via flipping (periplasm to cytoplasm, n-C16:0) | 1,2-Diacyl-sn-glycerol (dihexadecanoyl, n-C16:0) [periplasm] → 1,2-Diacyl-sn-glycerol (dihexadecanoyl, n-C16:0) [cytosol] | several | - | - | -
12DGR161tipp: 1,2 diacylglycerol transport via flipping (periplasm to cytoplasm, n-C16:1) | 1,2-Diacyl-sn-glycerol (dihexadec-9-enoyl, n-C16:1) [periplasm] → 1,2-Diacyl-sn-glycerol (dihexadec-9-enoyl, n-C16:1) [cytosol] | several | - | - | -
12DGR180tipp: 1,2 diacylglycerol transport via flipping (periplasm to cytoplasm, n-C18:0) | 1,2-Diacyl-sn-glycerol (dioctadecanoyl, n-C18:0) [periplasm] → 1,2-Diacyl-sn-glycerol (dioctadecanoyl, n-C18:0) [cytosol] | several | - | - | -
12DGR181tipp: 1,2 diacylglycerol transport via flipping (periplasm to cytoplasm, n-C18:1) | 1,2-Diacyl-sn-glycerol (dioctadec-11-enoyl, n-C18:1) [periplasm] → 1,2-Diacyl-sn-glycerol (dioctadec-11-enoyl, n-C18:1) [cytosol] | several | - | - | -
25DKGLCNt2rpp: 2 5 diketo D gluconate transport via proton symport  reversible  periplasm | 2,5-diketo-D-gluconate [periplasm] + H+ [periplasm] → 2,5-diketo-D-gluconate [cytosol] + H+ [cytosol] | several | - | - | -
2AGPA120tipp: 2-Acyl-sn-glycero-3-phosphatidate (n-C12:0) transporter via facilitated diffusion (periplasm) | 2-dodecanoyl-sn-glycerol 3-phosphate [periplasm] → 2-dodecanoyl-sn-glycerol 3-phosphate [cytosol] | several | - | - | -
2AGPA141tipp: 2-Acyl-sn-glycero-3-phosphatidate (n-C14:1) transporter via facilitated diffusion (periplasm) | 2-tetradec-7-enoyl-sn-glycerol 3-phosphate [periplasm] → 2-tetradec-7-enoyl-sn-glycerol 3-phosphate [cytosol] | several | - | - | -
2AGPA161tipp: 2-Acyl-sn-glycero-3-phosphatidate (n-C16:1) transporter via facilitated diffusion (periplasm) | 2-hexadec-9-enoyl-sn-glycerol 3-phosphate [periplasm] → 2-hexadec-9-enoyl-sn-glycerol 3-phosphate [cytosol] | several | - | - | -
2AGPE120tipp: 2-Acyl-sn-glycero-3-phosphoethanolamine (n-C12:0) transporter via facilitated diffusion (periplasm) | 2-Acyl-sn-glycero-3-phosphoethanolamine (n-C12:0) [periplasm] → 2-Acyl-sn-glycero-3-phosphoethanolamine (n-C12:0) [cytosol] | several | - | - | -
2AGPE141tipp: 2-Acyl-sn-glycero-3-phosphoethanolamine (n-C14:1) transporter via facilitated diffusion (periplasm) | 2-Acyl-sn-glycero-3-phosphoethanolamine (n-C14:1) [periplasm] → 2-Acyl-sn-glycero-3-phosphoethanolamine (n-C14:1) [cytosol] | several | - | - | -
2AGPE161tipp: 2-Acyl-sn-glycero-3-phosphoethanolamine (n-C16:1) transporter via facilitated diffusion (periplasm) | 2-Acyl-sn-glycero-3-phosphoethanolamine (n-C16:1) [periplasm] → 2-Acyl-sn-glycero-3-phosphoethanolamine (n-C16:1) [cytosol] | several | - | - | -
2AGPE180tipp: 2-Acyl-sn-glycero-3-phosphoethanolamine (n-C18:0) transporter via facilitated diffusion (periplasm) | 2-Acyl-sn-glycero-3-phosphoethanolamine (n-C18:0) [periplasm] → 2-Acyl-sn-glycero-3-phosphoethanolamine (n-C18:0) [cytosol] | several | - | - | -
2AGPE181tipp: 2-Acyl-sn-glycero-3-phosphoethanolamine (n-C18:1) transporter via facilitated diffusion (periplasm) | 2-Acyl-sn-glycero-3-phosphoethanolamine (n-C18:1) [periplasm] → 2-Acyl-sn-glycero-3-phosphoethanolamine (n-C18:1) [cytosol] | several | - | - | -
2DHGLCNkt_tpp: 2 ketogluconate transporter | 2-Dehydro-D-gluconate [periplasm] + H+ [periplasm] → 2-Dehydro-D-gluconate [cytosol] + H+ [cytosol] | several | - | - | -
6HNACt1pp: 6 Hydroxy Nicotinic acid transport via proton symport  periplasm | 6-Hydroxynicotinate [periplasm] + H+ [periplasm] → 6-Hydroxynicotinate [cytosol] + H+ [cytosol] | several | - | WP_089179662.1 | -
ACt2rpp: Acetate reversible transport via proton symport (periplasm) | Acetate [periplasm] + H+ [periplasm] → Acetate [cytosol] + H+ [cytosol] | several | - | WP_089179545.1 | -
ACt5pp: Acetate transport in via proton symport | Acetate [periplasm] + 2 H+ [periplasm] → Acetate [cytosol] + 2 H+ [cytosol] | several | - | WP_006117331.1 | -
AKGt2rpp: 2-oxoglutarate reversible transport via symport (periplasm) | 2-Oxoglutarate [periplasm] + H+ [periplasm] → 2-Oxoglutarate [cytosol] + H+ [cytosol] | several | - | WP_089178833.1 | -
ALAALAabcpp: D-alanyl-D-alanine (DalaDala) transport via ABC system (periplasm) | D-Alanyl-D-alanine [periplasm] + ATP [cytosol] + H2O [cytosol] → ADP [cytosol] + D-Alanyl-D-alanine [cytosol] + H+ [cytosol] + Phosphate [cytosol] | several | - | WP_006117220.1 or (WP_006117220.1 and WP_089179141.1 and WP_241033551.1) or (WP_089179141.1 and WP_089179142.1 and WP_241033551.1) or (WP_006117220.1 and WP_089179140.1 and WP_089179141.1 and WP_089179142.1) or (WP_006117220.1 and WP_089178876.1 and WP_089179140.1 and WP_089179141.1 and WP_089179142.1) | -
APCtpp: Ampicilin transport  periplasm | Ampicillin [periplasm] → Ampicillin [cytosol] | several | - | - | -
ARGabcpp: L-arginine transport via ABC system (periplasm) | L-Arginine [periplasm] + ATP [cytosol] + H2O [cytosol] → ADP [cytosol] + L-Arginine [cytosol] + H+ [cytosol] + Phosphate [cytosol] | several | 3.6.3.21 | WP_003624594.1 or WP_089178814.1 or (WP_003624594.1 and WP_089179751.1) | -
ASNt2rpp: L-asparagine reversible transport via proton symport (periplasm) | L-Asparagine [periplasm] + H+ [periplasm] → L-Asparagine [cytosol] + H+ [cytosol] | several | - | WP_089178370.1 | -
ASO4rt2rpp: Arsenate reversible transport via symport (periplasm) | Arsenate [periplasm] + H+ [periplasm] → Arsenate [cytosol] + H+ [cytosol] | several | - | WP_006117113.1 | -
ASPabcpp: L-aspartate transport via ABC system (periplasm) | L-Aspartate [periplasm] + ATP [cytosol] + H2O [cytosol] → ADP [cytosol] + L-Aspartate [cytosol] + H+ [cytosol] + Phosphate [cytosol] | several | 3.6.3.21 | WP_082823138.1 | -
ASPtpp: L-aspartate uptake via facillitated diffusion | L-Aspartate [periplasm] ⇌ L-Aspartate [cytosol] | several | - | - | -
ASPt2_2pp: Aspartate transport via proton symport (2 H) (periplasm) | L-Aspartate [periplasm] + 2 H+ [periplasm] → L-Aspartate [cytosol] + 2 H+ [cytosol] | several | - | WP_006117331.1 | -
BALAt2pp: Beta-alanine transport in via proton symport (periplasm) | Beta-Alanine [periplasm] + H+ [periplasm] → Beta-Alanine [cytosol] + H+ [cytosol] | several | - | WP_089178717.1 | -
BCT1_syn: Bicarbonate transport via ABC system (periplasm) | ATP [cytosol] + H2O [cytosol] + Bicarbonate [periplasm] → ADP [cytosol] + H+ [cytosol] + Bicarbonate [cytosol] + Phosphate [cytosol] | several | - | WP_006115306.1 and WP_006116033.1 | -
BUTSO3abcpp: Butanesulfonate transport via ABC system (periplasm) | ATP [cytosol] + Butanesulfonate [periplasm] + H2O [cytosol] → ADP [cytosol] + Butanesulfonate [cytosol] + H+ [cytosol] + Phosphate [cytosol] | several | - | WP_006115306.1 or WP_006116033.1 or WP_089179025.1 or WP_089179548.1 or (WP_006116033.1 and WP_063354109.1) or (WP_006116033.1 and WP_063354109.1 and WP_089179049.1) | -
BZt2_pp: Benzoate transport in via proton symport  2H | Benzoate [periplasm] + 2 H+ [periplasm] → Benzoate [cytosol] + 2 H+ [cytosol] | several | - | WP_006117331.1 | -
CGLYabcpp: L-Cysteinylglycine (Cys-Gly) transport via ABC system (periplasm) | ATP [cytosol] + Cys Gly [periplasm] + H2O [cytosol] → ADP [cytosol] + Cys Gly [cytosol] + H+ [cytosol] + Phosphate [cytosol] | several | - | (WP_006117220.1 and WP_089179141.1 and WP_241033551.1) or (WP_089179141.1 and WP_089179142.1 and WP_241033551.1) or (WP_006117220.1 and WP_089179140.1 and WP_089179141.1 and WP_089179142.1) or (WP_006117220.1 and WP_089178876.1 and WP_089179140.1 and WP_089179141.1 and WP_089179142.1) | -
CHLt3pp: Choline transport via proton antiport (periplasm) | Choline [cytosol] + H+ [periplasm] → Choline [periplasm] + H+ [cytosol] | several | - | WP_063354503.1 | -
CMt2ppi: Chloramphenicol transport via diffusion  periplasm to cytosol | Chloramphenicol [periplasm] → Chloramphenicol [cytosol] | several | - | - | -
CO2tpp: CO2 transporter via diffusion (periplasm) | CO2 [periplasm] ⇌ CO2 [cytosol] | several | - | none (spontaneous) | -
CONFRLtpp: Conyferyl alcohol transport via diffusion   periplasm | Coniferol [periplasm] ⇌ Coniferol [cytosol] | several | - | - | -
CRNabcpp: L-carnitine transport via ABC system (periplasm) | ATP [cytosol] + L-Carnitine [periplasm] + H2O [cytosol] → ADP [cytosol] + L-Carnitine [cytosol] + H+ [cytosol] + Phosphate [cytosol] | several | - | WP_006116033.1 | -
CRNt2rpp: L-carnitine outward transport (H+ antiport) | L-Carnitine [periplasm] + H+ [periplasm] → L-Carnitine [cytosol] + H+ [cytosol] | several | - | WP_238331282.1 | -
CRTNtpp: Cretinine transport via proton symport  reversible  periplasm | Creatinine [periplasm] + H+ [periplasm] → Creatinine [cytosol] + H+ [cytosol] | several | - | - | -
CTBTabcpp: Crotonobetaine transport via ABC system (periplasm) | ATP [cytosol] + Crotonobetaine [periplasm] + H2O [cytosol] → ADP [cytosol] + Crotonobetaine [cytosol] + H+ [cytosol] + Phosphate [cytosol] | several | - | WP_006116033.1 | -
CTBTt2rpp: Cronobetaine outward transport (H+ antiport) | Crotonobetaine [periplasm] + H+ [periplasm] ⇌ Crotonobetaine [cytosol] + H+ [cytosol] | several | - | WP_238331282.1 | -
CUabcpp: Copper transport via ABC system (periplasm) | ATP [cytosol] + Copper [periplasm] + H2O [cytosol] → ADP [cytosol] + Copper [cytosol] + H+ [cytosol] + Phosphate [cytosol] | several | 3.6.3.4 | WP_089179350.1 | -
CYANt2pp: Cyanate transport via proton symport  periplasm | Hydrogen cyanide [periplasm] + H+ [periplasm] → Hydrogen cyanide [cytosol] + H+ [cytosol] | several | - | WP_014106224.1 | -
DTYRt2rpp: D tyrosine reversible transport via proton symport  periplasm | H+ [periplasm] + D Tyrosine [periplasm] → H+ [cytosol] + D Tyrosine [cytosol] | several | - | - | -
DXYLUDtpp: 1-deoxy-d-xyluose transport | 1-deoxy-D-xylulose [periplasm] + H+ [periplasm] → 1-deoxy-D-xylulose [cytosol] + H+ [cytosol] | several | - | - | -
ETHAt2pp: Ethanolamine transport in via proton symport | Ethanolamine [periplasm] + H+ [periplasm] → Ethanolamine [cytosol] + H+ [cytosol] | several | - | WP_063353304.1 | -
ETHSO3abcpp: Ethanesulfonate transport via ABC system (periplasm) | ATP [cytosol] + Ethanesulfonate [periplasm] + H2O [cytosol] → ADP [cytosol] + Ethanesulfonate [cytosol] + H+ [cytosol] + Phosphate [cytosol] | several | - | WP_006115306.1 or WP_089179025.1 or WP_089179548.1 or (WP_006116033.1 and WP_063354109.1) or (WP_006116033.1 and WP_063354109.1 and WP_089179049.1) | -
FALDtpp: Formaldehyde transport via diffusion (periplasm) | Formaldehyde [periplasm] ⇌ Formaldehyde [cytosol] | several | - | none (spontaneous) | -
FEENTERtpp: Enterochelin transport (secretion) | Enterochelin [cytosol] + H+ [periplasm] → Enterochelin [periplasm] + H+ [cytosol] | several | - | WP_089179084.1 or WP_089179816.1 | -
FOAMtrpp: Formamide transport | Formamide [cytosol] ⇌ Formamide [periplasm] | several | - | - | -
FUMt2_2pp: Fumarate transport via proton symport (2 H) (periplasm) | Fumarate [periplasm] + 2 H+ [periplasm] → Fumarate [cytosol] + 2 H+ [cytosol] | several | - | WP_006117331.1 | -
GALabcpp: D-galactose transport via ABC system (periplasm) | ATP [cytosol] + D-Galactose [periplasm] + H2O [cytosol] → ADP [cytosol] + D-Galactose [cytosol] + H+ [cytosol] + Phosphate [cytosol] | several | 3.6.3.17 | WP_089178996.1 | -
GALt2pp: D-galactose transport in via proton symport (periplasm) | D-Galactose [periplasm] + H+ [periplasm] → D-Galactose [cytosol] + H+ [cytosol] | several | - | WP_006115850.1 | -
GLCt2pp: D-glucose transport in via proton symport (periplasm) | D-Glucose [periplasm] + H+ [periplasm] → D-Glucose [cytosol] + H+ [cytosol] | several | - | WP_006115850.1 | -
GLNabcpp: L-glutamine transport via ABC system (periplasm) | ATP [cytosol] + L-Glutamine [periplasm] + H2O [cytosol] → ADP [cytosol] + L-Glutamine [cytosol] + H+ [cytosol] + Phosphate [cytosol] | several | 3.6.3.21 | WP_003624594.1 or (WP_003624594.1 and WP_089179751.1) | -
GLUTARt2rpp: Glutarate reversible transport via symport  periplasm | Glutarate [periplasm] + H+ [periplasm] → Glutarate [cytosol] + H+ [cytosol] | several | - | WP_089178833.1 | -
GLUabcpp: L-glutamate transport via ABC system (periplasm) | ATP [cytosol] + L-Glutamate [periplasm] + H2O [cytosol] → ADP [cytosol] + L-Glutamate [cytosol] + H+ [cytosol] + Phosphate [cytosol] | several | 3.6.3.21 | WP_082823138.1 | -
GLUABUTt7pp: 4-aminobutyrate/glutamate antiport (periplasm) | 4-Aminobutanoate [cytosol] + L-Glutamate [periplasm] ⇌ 4-Aminobutanoate [periplasm] + L-Glutamate [cytosol] | several | - | - | -
ABUTt2pp: 4-aminobutyrate transport in via proton symport (periplasm) | 4-Aminobutanoate [periplasm] + H+ [periplasm] → 4-Aminobutanoate [cytosol] + H+ [cytosol] | several | - | WP_089178717.1 | -
GLYCtpp: Glycerol transport via channel (periplasm) | Glycerol [cytosol] ⇌ Glycerol [periplasm] | several | - | none (spontaneous) | -
GSNt3pp: Guanosine transport out via proton antiport (periplasm) | Guanosine [cytosol] + H+ [periplasm] → Guanosine [periplasm] + H+ [cytosol] | several | - | WP_089179193.1 | -
GUAt2pp: Guanine transport in via proton symport (periplasm) | Guanine [periplasm] + H+ [periplasm] → Guanine [cytosol] + H+ [cytosol] | several | - | WP_006115352.1 or WP_089179319.1 | -
H2Otpp: H2O transport via diffusion (periplasm) | H2O [periplasm] ⇌ H2O [cytosol] | several | - | none (spontaneous) | -
HG2tppi: Mercury  Hg2  transport via diffusion  periplasm to cytoplasm | Mercury charged 2 [periplasm] → Mercury charged 2 [cytosol] | several | - | - | -
HISabcpp: L-histidine transport via ABC system (periplasm) | ATP [cytosol] + H2O [cytosol] + L-Histidine [periplasm] → ADP [cytosol] + H+ [cytosol] + L-Histidine [cytosol] + Phosphate [cytosol] | several | 3.6.3.21 | WP_003624594.1 | -
HISt2rpp: L-histidine reversible transport via proton symport (periplasm) | H+ [periplasm] + L-Histidine [periplasm] → H+ [cytosol] + L-Histidine [cytosol] | several | - | WP_089179780.1 | -
HXANt2pp: Hypoxanthine transport in via proton symport (periplasm) | H+ [periplasm] + Hypoxanthine [periplasm] → H+ [cytosol] + Hypoxanthine [cytosol] | several | - | WP_089179319.1 | -
HYXNtpp: Hypoxanthine transport (periplasm) | Hypoxanthine [periplasm] ⇌ Hypoxanthine [cytosol] | several | - | - | -
INDOLEt2pp: Indole transport via proton symport, irreversible (periplasm) | H+ [periplasm] + Indole [periplasm] → H+ [cytosol] + Indole [cytosol] | several | - | WP_089178376.1 or (WP_006115310.1 and WP_089178376.1) or (WP_089178376.1 and WP_089178377.1) or (WP_006115310.1 and WP_089178376.1 and WP_089178377.1) | -
INSt3pp: Inosine transport out via proton antiport (perisplasm) | H+ [periplasm] + Inosine [cytosol] → H+ [cytosol] + Inosine [periplasm] | several | - | WP_089179193.1 | -
ISETACabcpp: Isethionate transport via ABC system (periplasm) | ATP [cytosol] + H2O [cytosol] + Isethionic acid [periplasm] → ADP [cytosol] + H+ [cytosol] + Isethionic acid [cytosol] + Phosphate [cytosol] | several | - | WP_006115306.1 or WP_006116033.1 or WP_089179025.1 or WP_089179548.1 or (WP_006116033.1 and WP_063354109.1) or (WP_006116033.1 and WP_063354109.1 and WP_089179049.1) | -
LCTSt3ipp: Lactose transport via proton aniport (periplasm) | H+ [periplasm] + Lactose [cytosol] → H+ [cytosol] + Lactose [periplasm] | several | - | WP_197051019.1 or WP_202208598.1 | -
MALDt2_2pp: D-Malate transport via proton symport (2 H) (periplasm) | 2 H+ [periplasm] + D-Malate [periplasm] → 2 H+ [cytosol] + D-Malate [cytosol] | several | - | WP_006117331.1 | -
MALt2_2pp: Malate transport via proton symport (2 H) (periplasm) | 2 H+ [periplasm] + L-Malate [periplasm] → 2 H+ [cytosol] + L-Malate [cytosol] | several | - | WP_006117331.1 | -
METabcpp: L-methionine transport via ABC system (periplasm) | ATP [cytosol] + H2O [cytosol] + L-Methionine [periplasm] → ADP [cytosol] + H+ [cytosol] + L-Methionine [cytosol] + Phosphate [cytosol] | several | - | WP_063354542.1 or (WP_006115902.1 and WP_063354542.1) or (WP_063354542.1 and WP_089179517.1) | -
MGt2pp: Magnesium transport in via proton symport (periplasm) | H+ [periplasm] + Magnesium [periplasm] → H+ [cytosol] + Magnesium [cytosol] | several | - | WP_193561037.1 | -
MN2tipp: Manganese transport in via permease (no H+) | Manganese [cytosol] → Manganese [periplasm] | several | - | WP_089179122.1 | -
M_XYLtpp: Passive diffusion | M-Xylene [periplasm] ⇌ M-Xylene [cytosol] | several | - | - | -
NACt1pp: Nicotinic acid transport via proton symport  periplasm | H+ [periplasm] + Nicotinate [periplasm] → H+ [cytosol] + Nicotinate [cytosol] | several | - | WP_089179662.1 | -
NMNPtpp: NMN permease (periplasm) | NMN [periplasm] → NMN [cytosol] | several | - | WP_164076293.1 | -
NO3abcpp: Nitrate transport via ABC system (periplasm) | ATP [cytosol] + H2O [cytosol] + Nitrate [periplasm] → ADP [cytosol] + H+ [cytosol] + Nitrate [cytosol] + Phosphate [cytosol] | several | 3.6.3.26 | WP_006115306.1 or WP_089179025.1 or (WP_006115306.1 and WP_006116033.1) or (WP_006115306.1 and WP_089179025.1) or (WP_006115306.1 and WP_006115502.1 and WP_006116033.1) or (WP_006115306.1 and WP_006115502.1 and WP_089179025.1) or (WP_006115306.1 and WP_006116033.1 and WP_089179024.1) or (WP_006115306.1 and WP_089179024.1 and WP_089179025.1) or (WP_006115306.1 and WP_006115502.1 and WP_006116033.1 and WP_089179024.1) or (WP_006115306.1 and WP_006115502.1 and WP_089179024.1 and WP_089179025.1) | -
OAAt2_2pp: Oxaloacetate transport via proton symport 2 H  periplasm | 2 H+ [periplasm] + Oxaloacetate [periplasm] → 2 H+ [cytosol] + Oxaloacetate [cytosol] | several | - | WP_006117331.1 | -
ORNabcpp: Ornithine transport via ABC system (periplasm) | ATP [cytosol] + H2O [cytosol] + Ornithine [periplasm] → ADP [cytosol] + H+ [cytosol] + Ornithine [cytosol] + Phosphate [cytosol] | several | 3.6.3.21 | WP_003624594.1 | -
OROTt2_2pp: Orotate transport via proton symport (2 H) (periplasm) | 2 H+ [periplasm] + Orotate [periplasm] → 2 H+ [cytosol] + Orotate [cytosol] | several | - | WP_006117331.1 | -
PA120abcpp: Phosphatidate transport via ABC system (n-C12:0, periplasm) | ATP [cytosol] + H2O [cytosol] + 1,2-didodecanoyl-sn-glycerol 3-phosphate [cytosol] → ADP [cytosol] + H+ [cytosol] + 1,2-didodecanoyl-sn-glycerol 3-phosphate [periplasm] + Phosphate [cytosol] | several | - | WP_006116016.1 or WP_193561094.1 | -
PA140abcpp: Phosphatidate transport via ABC system (n-C14:0, periplasm) | ATP [cytosol] + H2O [cytosol] + 1,2-ditetradecanoyl-sn-glycerol 3-phosphate [cytosol] → ADP [cytosol] + H+ [cytosol] + 1,2-ditetradecanoyl-sn-glycerol 3-phosphate [periplasm] + Phosphate [cytosol] | several | - | WP_006116016.1 or WP_193561094.1 | -
PA141abcpp: Phosphatidate transport via ABC system (n-C14:1, periplasm) | ATP [cytosol] + H2O [cytosol] + 1,2-ditetradec-7-enoyl-sn-glycerol 3-phosphate [cytosol] → ADP [cytosol] + H+ [cytosol] + 1,2-ditetradec-7-enoyl-sn-glycerol 3-phosphate [periplasm] + Phosphate [cytosol] | several | - | WP_006116016.1 or WP_193561094.1 | -
PA160abcpp: Phosphatidate transport via ABC system (n-C16:0, periplasm) | ATP [cytosol] + H2O [cytosol] + 1,2-dihexadecanoyl-sn-glycerol 3-phosphate [cytosol] → ADP [cytosol] + H+ [cytosol] + 1,2-dihexadecanoyl-sn-glycerol 3-phosphate [periplasm] + Phosphate [cytosol] | several | - | WP_006116016.1 or WP_193561094.1 | -
PA161abcpp: Phosphatidate transport via ABC system (n-C16:1, periplasm) | ATP [cytosol] + H2O [cytosol] + 1,2-dihexadec-9-enoyl-sn-glycerol 3-phosphate [cytosol] → ADP [cytosol] + H+ [cytosol] + 1,2-dihexadec-9-enoyl-sn-glycerol 3-phosphate [periplasm] + Phosphate [cytosol] | several | - | WP_006116016.1 or WP_193561094.1 | -
PA180abcpp: Phosphatidate transport via ABC system (n-C18:0, periplasm) | ATP [cytosol] + H2O [cytosol] + 1,2-dioctadecanoyl-sn-glycerol 3-phosphate [cytosol] → ADP [cytosol] + H+ [cytosol] + 1,2-dioctadecanoyl-sn-glycerol 3-phosphate [periplasm] + Phosphate [cytosol] | several | - | WP_006116016.1 or WP_193561094.1 | -